One subsystem of Gut microbiome atlas model msp_0387, a genome-scale metabolic model of Firmicutes bacterium CAG:882 (metagenomic species pangenome msp_0387): 4 reactions.
The model file names no subsystems; reactions are grouped by the subsystem or pathway that their identifiers have in BiGG, VMH, KEGG or MetaCyc, so a group may be only a fragment of its pathway.

reaction | equation | compartment | EC | gene rule | PMID
beta-D-Galactosyl-1,4-beta-D-glucosylceramide galactohydrolase | H2O + LacCer => beta D-Galactose + Glucocerebroside | cytosol | 3.2.1.23 | - | -
Acylneuraminyl hydrolase | H2O + GM4 => Neu5Ac + Cerebroside | cytosol | 3.2.1.18 | - | -
beta-D-Galactosyl-1,4-beta-D-glucosylceramide galactohydrolase | H2O + LacCer => Galactose + Glucocerebroside | cytosol | 3.2.1.23 | - | -
Digalactosylceramide galactohydrolase | H2O + Digalactosylceramide => Galactose + Cerebroside | cytosol | 3.2.1.22 | - | -

Subsystem: Sphingolipid metabolism